908337.3 (emmamglass/ProbioticsAndWomensHealth): Cysteine and methionine metabolism
Organism: Eremococcus coleocola ACS-139-V-Col8
15 reactions and 22 genes.
The model file names no subsystems; reactions are grouped by the subsystem or pathway that their identifiers have in BiGG, VMH, KEGG or MetaCyc, so a group may be only a fragment of its pathway.
Gene identifiers with a prefix, such as mpl:Mpal_1220, appear to be sequence matches in KEGG and can belong to other species.

1. Serine Acetyltransferase (rxn27109_c), EC 2.3.1.30
   L-Serine + Acetyl-CoA ⇌ O-Acetyl-L-serine + CoA  (cytosol)
   Genes: mpl:Mpal_1220 or asan:AWM72_07685

2. Cysteine Synthase (rxn32343_c), EC 2.5.1.47, 2.5.1.65
   H2S + O-Acetyl-L-serine → Acetate + L-Cysteine  (cytosol)
   Genes: clt:CM240_1282 or aur:HMPREF9243_0779

3. L-Cysteine Hydrogen-Sulfide-Lyase (Deaminating; Pyruvate-Forming) (rxn33352_c), EC 4.1.99.1, 4.4.1.1, 4.4.1.28
   L-Cysteine + H2O → H2S + NH3 + Pyruvate + H+  (cytosol)
   Genes: sscu:CEP64_07110 or gmo:NCTC11323_01050 or tta:Theth_1508

4. L-Cystine L-Cysteine-Lyase (Deaminating) (rxn01735_c), EC 4.4.1.1, 4.4.1.8
   L-Cystine + H2O ⇌ Thiocysteine + NH3 + Pyruvate  (cytosol)
   Genes: sscu:CEP64_07110 or gmo:NCTC11323_01050 or tta:Theth_1508

5. 3-Mercaptopyruvate:cyanide sulfurtransferase (rxn02229_c), EC 2.8.1.2
   Sulfite + Mercaptopyruvate ⇌ Pyruvate + H2S2O3  (cytosol)
   Genes: frc:KX01_414

6. O-Acetyl-L-Homoserine:Hydrogen Sulfide S-(3-Amino-3-Carboxypropyl)Transferase (rxn35281_c), EC 2.5.1.49, 4.2.99.10
   O-Acetyl-L-homoserine + H2S → Acetate + Homocysteine  (cytosol)
   Genes: tpi:TREPR_0229

7. 5-Methyltetrahydrofolate:L-homocysteine S-methyltransferase (rxn35345_c), EC 2.1.1.13
   Homocysteine + 5-Methyltetrahydrofolate ⇌ L-Methionine + Tetrahydrofolate  (cytosol)
   Genes: daa:AKL17_2636

8. 2-keto-4-methylthiobutyrate transamination (rxn32249_c), EC 2.6.1.5, 2.6.1.57
   4-methylthio 2-oxobutyrate + L-Glutamate ⇌ 2-Oxoglutarate + L-Methionine  (cytosol)
   Genes: mdv:C5Q96_00430

9. Methionine Adenosyltransferase (rxn28979_c), EC 2.5.1.6
   H2O + ATP + L-Methionine → Phosphate + PPi + S-Adenosyl-L-methionine + H+  (cytosol)
   Genes: abae:CL176_04310

10. DNA (cytosine-5-)-methyltransferase (rxn35283_c), EC 2.1.1.37
   DNA cytosine + S-Adenosyl-L-methionine ⇌ DNA 5-methylcytosine + S-Adenosyl-homocysteine + H+  (cytosol)
   Genes: mho:MHO_0360 or mbh:MMB_0688 or pey:EE896_21945 or ank:AnaeK_3948 or cbac:JI75_05965

11. S-Adenosyl-L-homocysteine homocysteinylribohydrolase (rxn00143_c), EC 3.2.2.9
   H2O + S-Adenosyl-homocysteine ⇌ S-Ribosylhomocysteine + Adenine  (cytosol)
   Genes: bagr:BA6348_10110 or bbe:BBR47_41630 or abae:CL176_08085

12. 5'-methylthioadenosine nucleosidase (rxn30734_c), EC 3.2.2.16, 3.2.2.9
   5-Methylthioadenosine + H2O ⇌ 5-Methylthio-D-ribose + Adenine  (cytosol)
   Genes: bagr:BA6348_10110 or bbe:BBR47_41630 or abae:CL176_08085

13. S-(5-deoxy-D-ribos-5-yl)-L-homocysteine homocysteine-lyase[(4S)-4,5-dihydroxypentan-2,3-dione-forming] (rxn14169_c), EC 4.4.1.21
   S-Ribosylhomocysteine → N-(3-Oxododecanoyl)homoserine lactone + Homocysteine  (cytosol)
   Genes: jep:BW721_06375

14. Beta-cystathionase (rxn30634_c), EC 4.4.1.8
   (2R)-2-azaniumyl-4-{[(2R)-2-azaniumyl-2-carboxylatoethyl]sulfanyl}butanoate + H2O → NH3 + Pyruvate + Homocysteine  (cytosol)
   Genes: sscu:CEP64_07110 or gmo:NCTC11323_01050 or tta:Theth_1508

15. 3-Mercaptolactate:NAD+ oxidoreductase (rxn02228_c), EC 1.1.1.27
   3-Mercaptolactate + NAD ⇌ Mercaptopyruvate + NADH + H+  (cytosol)
   Genes: adc:FOC79_04535